AGORA2 Lactobacillus reuteri MM2 3: Glycerophospholipid metabolism
Organism: Lactobacillus reuteri MM2 3
155 reactions and 18 genes.
Reactions are grouped by the subsystem they have in other AGORA2 strains.

1. 14-methyl-hexa-decanoyl-ACP[acyl-carrier-protein] transferase, EC 2.3.1.180
   14-methyl-hexa-decanoyl-ACP + CoA ⇌ acyl carrier protein + fa12coa,Anteiso-C17:0 CoA Anteisoheptadecanoyl-CoA  (cytoplasm)
   Genes: 585517.3.peg.898

2. 2-methylbutanoyl-CoA[acyl-carrier-protein] transferase, EC 2.3.1.180
   2-methylbutanoyl-CoA(4-) + acyl carrier protein ⇌ 2-methylbutanoyl-ACP,2-methylbutyryl-ACP + CoA  (cytoplasm)
   Genes: 585517.3.peg.898

3. 12-methyl-tetra-decanoyl-ACP[acyl-carrier-protein] transferase, EC 2.3.1.180
   12-methyl-tetra-decanoyl-ACP + CoA ⇌ acyl carrier protein + fa4coa,Anteiso-C15:0 CoA Anteisopentadecanoyl-CoA  (cytoplasm)
   Genes: 585517.3.peg.898

4. 2-methylpropionyl-CoA[acyl-carrier-protein] transferase, EC 2.3.1.180
   acyl carrier protein + isobutyryl-CoA(4-) ⇌ 2-methylpropionyl-ACP,isobutyryl-ACP + CoA  (cytoplasm)
   Genes: 585517.3.peg.898

5. 14-methyl-pentadecanoyl-ACP[acyl-carrier-protein] transferase, EC 2.3.1.180
   14-methyl-pentadecanoyl-ACP + CoA ⇌ acyl carrier protein + fa6coa,Iso-C16:0 CoA Isohexadecanoyl-CoA  (cytoplasm)
   Genes: 585517.3.peg.898

6. 15-methyl-hexa-decanoyl-ACP[acyl-carrier-protein] transferase, EC 2.3.1.180
   15-methyl-hexa-decanoyl-ACP + CoA ⇌ acyl carrier protein + fa11coa, Iso-C17:0 CoA Isoheptadecanoyl-CoA  (cytoplasm)
   Genes: 585517.3.peg.898

7. 13-methyl-tetra-decanoyl-ACP[acyl-carrier-protein] transferase, EC 2.3.1.180
   13-methyl-tetra-decanoyl-ACP + CoA ⇌ acyl carrier protein + fa3coa,Iso-C15:0 CoA Isopentadecanoyl-CoA  (cytoplasm)
   Genes: 585517.3.peg.898

8. 12-methyl-tridecanoyl-ACP[acyl-carrier-protein] transferase, EC 2.3.1.180
   12-methyl-tridecanoyl-ACP + CoA ⇌ acyl carrier protein + fa1coa,Iso-C14:0 CoA Isotetradecanoyl-CoA  (cytoplasm)
   Genes: 585517.3.peg.898

9. 3-methylbutanoyl-CoA[acyl-carrier-protein] transferase, EC 2.3.1.180
   acyl carrier protein + Isovaleryl-CoA ⇌ 3-methylbutanoyl-ACP,isovaleryl-ACP + CoA  (cytoplasm)
   Genes: 585517.3.peg.898

10. hexadecanoyl-ACP[acyl-carrier-protein] transferase, EC 2.3.1.180
   CoA + Palmitoyl-ACP (n-C16:0ACP) ⇌ acyl carrier protein + Palmitoyl-CoA (n-C16:0CoA)  (cytoplasm)
   Genes: 585517.3.peg.898

11. stearyl-ACP[acyl-carrier-protein] transferase, EC 2.3.1.180
   CoA + Octadecanoyl-ACP (n-C18:0ACP) ⇌ acyl carrier protein + Stearoyl-CoA (n-C18:0CoA)  (cytoplasm)
   Genes: 585517.3.peg.898

12. tetradecanoyl-ACP[acyl-carrier-protein] transferase, EC 2.3.1.180
   CoA + Myristoyl-ACP (n-C14:0ACP) ⇌ acyl carrier protein + Tetradecanoyl-CoA (n-C14:0CoA)  (cytoplasm)
   Genes: 585517.3.peg.898

13. myristoyl-1-acylglycerol-3-phosphate O-acyltransferase, EC 2.3.1.51
   1-tetradecanoyl-sn-glycerol 3-phosphate + Tetradecanoyl-CoA (n-C14:0CoA) → CoA + 1,2-ditetradecanoyl-sn-glycerol 3-phosphate  (cytoplasm)
   Genes: 585517.3.peg.1320

14. CDP-diacylglycerol synthetase (n-C14:0), EC 2.7.7.41
   CTP + H+ + 1,2-ditetradecanoyl-sn-glycerol 3-phosphate → CDP-1,2-ditetradecanoylglycerol + Diphosphate  (cytoplasm)
   Genes: 585517.3.peg.1329

15. Phosphatidylglycerol synthase (n-C14:0), EC 2.7.8.5
   CDP-1,2-ditetradecanoylglycerol + Glycerol 3-phosphate → CMP + H+ + Phosphatidylglycerophosphate (ditetradecanoyl, n-C14:0)  (cytoplasm)
   Genes: 585517.3.peg.976

16. phosphatidylglycerol phosphate phosphatase (n-C14:0), EC 3.1.3.27
   H2O + Phosphatidylglycerophosphate (ditetradecanoyl, n-C14:0) → Phosphatidylglycerol (ditetradecanoyl, n-C14:0) + phosphate  (cytoplasm)
   Genes: 585517.3.peg.1559

17. myristoyl-cardiolipin synthase, EC 2.7.8.-
   2 Phosphatidylglycerol (ditetradecanoyl, n-C14:0) ⇌ cardiolipin (tetratetradecanoyl, n-C14:0) + Glycerol  (cytoplasm)
   Genes: 585517.3.peg.248 or 585517.3.peg.455

18. palmitoyl-cardiolipin synthase, EC 2.7.8.-
   2 Phosphatidylglycerol (dihexadecanoyl, n-C16:0) ⇌ cardiolipin (tetrahexadecanoyl, n-C16:0) + Glycerol  (cytoplasm)
   Genes: 585517.3.peg.248 or 585517.3.peg.455

19. stearoyl-cardiolipin synthase, EC 2.7.8.-
   2 Phosphatidylglycerol (dioctadecanoyl, n-C18:0) ⇌ cardiolipin (tetraoctadecanoyl, n-C18:0) + Glycerol  (cytoplasm)
   Genes: 585517.3.peg.248 or 585517.3.peg.455

20. anteisopentadecanoyl-cardiolipin synthase, EC 2.7.8.-
   2 Phosphatidylglycerol (12-methyl-tetradecanoyl, anteiso-C15) ⇌ cardiolipin (12-methyl-tetradecanoyl, anteiso-C15) + Glycerol  (cytoplasm)
   Genes: 585517.3.peg.248 or 585517.3.peg.455

21. anteisoheptadecanoyl-cardiolipin synthase, EC 2.7.8.-
   2 Phosphatidylglycerol (14-methyl-hexadecanoyl, anteiso-C17) ⇌ cardiolipin (14-methyl-hexadecanoyl, anteiso-C17) + Glycerol  (cytoplasm)
   Genes: 585517.3.peg.248 or 585517.3.peg.455

22. isotetradecanoyl-cardiolipin synthase, EC 2.7.8.-
   2 Phosphatidylglycerol (12-methyltridecanoyl, iso-C14) ⇌ cardiolipin (12-methyl-tridecanoyl, iso-C14) + Glycerol  (cytoplasm)
   Genes: 585517.3.peg.248 or 585517.3.peg.455

23. isopentadecanoyl-cardiolipin synthase, EC 2.7.8.-
   2 Phosphatidylglycerol (13-methyltetradecanoyl, iso-C15) ⇌ cardiolipin (13-methyl-tetradecanoyl, iso-C15) + Glycerol  (cytoplasm)
   Genes: 585517.3.peg.248 or 585517.3.peg.455

24. isohexadecanoyl-cardiolipin synthase, EC 2.7.8.-
   2 Phosphatidylglycerol (14-methylpentadecanoyl, iso-C16) ⇌ cardiolipin (14-methyl-pentadecanoyl, iso-C16) + Glycerol  (cytoplasm)
   Genes: 585517.3.peg.248 or 585517.3.peg.455

25. isoheptadecanoyl-cardiolipin synthase, EC 2.7.8.-
   2 Phosphatidylglycerol (15-methyl-hexadecanoyl, iso-C17) ⇌ cardiolipin (15-methyl-hexadecanoyl, iso-C17) + Glycerol  (cytoplasm)
   Genes: 585517.3.peg.248 or 585517.3.peg.455

26. Glycerol dehydratase, EC 4.2.1.30
   Glycerol → 3-Hydroxypropanal + H2O  (cytoplasm)

27. Glycerol dehydrogenase, EC 1.1.1.6
   Glycerol + NAD+ → glycerone + H+ + NADH  (cytoplasm)
   Genes: 585517.3.peg.294

28. Glycerol Kinase, EC 2.7.1.30
   ATP + Glycerol → ADP + Glycerol 3-phosphate + H+  (cytoplasm)
   Genes: 585517.3.peg.1489

29. glycerol-3-phosphate acyltransferase (C12:0), EC 2.3.1.15
   Dodecanoyl-ACP (n-C12:0ACP) + Glycerol 3-phosphate → 1-acyl-sn-glycerol 3-phosphate(2-) + acyl carrier protein  (cytoplasm)
   Genes: 585517.3.peg.1420 and 585517.3.peg.1421 and 585517.3.peg.1811

30. 1-tetradecanoyl-sn-glycerol 3-phosphate O-acyltransferase (n-C12:0), EC 2.3.1.51
   1-acyl-sn-glycerol 3-phosphate(2-) + Dodecanoyl-ACP (n-C12:0ACP) → acyl carrier protein + 1,2-didodecanoyl-sn-glycerol 3-phosphate  (cytoplasm)
   Genes: 585517.3.peg.1320

31. CDP-diacylglycerol synthetase (n-C12:0), EC 2.7.7.41
   CTP + H+ + 1,2-didodecanoyl-sn-glycerol 3-phosphate → CDP-1,2-didodecanoylglycerol + Diphosphate  (cytoplasm)
   Genes: 585517.3.peg.1329

32. Phosphatidylglycerol synthase (n-C12:0), EC 2.7.8.5
   CDP-1,2-didodecanoylglycerol + Glycerol 3-phosphate → CMP + H+ + Phosphatidylglycerophosphate (didodecanoyl, n-C12:0)  (cytoplasm)
   Genes: 585517.3.peg.976

33. phosphatidylglycerol phosphate phosphatase (n-C14:0), EC 3.1.3.27
   H2O + Phosphatidylglycerophosphate (didodecanoyl, n-C12:0) → Phosphatidylglycerol (didodecanoyl, n-C12:0) + phosphate  (cytoplasm)
   Genes: 585517.3.peg.1559

34. Lysophospholipase L1 (2-acylglycerophosphotidate, n-C12:0), EC 3.1.1.5
   1-acyl-sn-glycerol 3-phosphate(2-) + H2O → laurate + Glycerol 3-phosphate + H+  (cytoplasm)
   Genes: 585517.3.peg.142

35. glycerol-3-phosphate acyltransferase (C14:0), EC 2.3.1.15
   Glycerol 3-phosphate + Myristoyl-ACP (n-C14:0ACP) → 1-tetradecanoyl-sn-glycerol 3-phosphate + acyl carrier protein  (cytoplasm)
   Genes: 585517.3.peg.1420 and 585517.3.peg.1421 and 585517.3.peg.1811

36. 1-tetradecanoyl-sn-glycerol 3-phosphate O-acyltransferase (n-C14:0), EC 2.3.1.51
   1-tetradecanoyl-sn-glycerol 3-phosphate + Myristoyl-ACP (n-C14:0ACP) → acyl carrier protein + 1,2-ditetradecanoyl-sn-glycerol 3-phosphate  (cytoplasm)
   Genes: 585517.3.peg.1320

37. Lysophospholipase L1 (2-acylglycerophosphotidate, n-C14:0), EC 3.1.1.5
   1-tetradecanoyl-sn-glycerol 3-phosphate + H2O → Glycerol 3-phosphate + H+ + tetradecanoate (n-C14:0)  (cytoplasm)
   Genes: 585517.3.peg.142

38. glycerol-3-phosphate acyltransferase (C14:1), EC 2.3.1.15
   Glycerol 3-phosphate + cis-tetradec-7-enoyl-[acyl-carrier protein] (n-C14:1) → 1-tetradec-7-enoyl-sn-glycerol 3-phosphate + acyl carrier protein  (cytoplasm)
   Genes: 585517.3.peg.1420 and 585517.3.peg.1421 and 585517.3.peg.1811

39. 1-tetradec-7-enoyl-sn-glycerol 3-phosphate O-acyltransferase (n-C14:1), EC 2.3.1.51
   1-tetradec-7-enoyl-sn-glycerol 3-phosphate + cis-tetradec-7-enoyl-[acyl-carrier protein] (n-C14:1) → acyl carrier protein + 1,2-ditetradec-7-enoyl-sn-glycerol 3-phosphate  (cytoplasm)
   Genes: 585517.3.peg.1320

40. CDP-diacylglycerol synthetase (n-C14:1), EC 2.7.7.41
   CTP + H+ + 1,2-ditetradec-7-enoyl-sn-glycerol 3-phosphate → CDP-1,2-ditetradec-7-enoylglycerol + Diphosphate  (cytoplasm)
   Genes: 585517.3.peg.1329

41. Phosphatidylglycerol synthase (n-C14:1), EC 2.7.8.5
   CDP-1,2-ditetradec-7-enoylglycerol + Glycerol 3-phosphate → CMP + H+ + Phosphatidylglycerophosphate (ditetradec-7-enoyl, n-C14:1)  (cytoplasm)
   Genes: 585517.3.peg.976

42. phosphatidylglycerol phosphate phosphatase (n-C14:1), EC 3.1.3.27
   H2O + Phosphatidylglycerophosphate (ditetradec-7-enoyl, n-C14:1) → Phosphatidylglycerol (ditetradec-7-enoyl, n-C14:1) + phosphate  (cytoplasm)
   Genes: 585517.3.peg.1559

43. Lysophospholipase L1 (2-acylglycerophosphotidate, n-C14:1), EC 3.1.1.5
   1-tetradec-7-enoyl-sn-glycerol 3-phosphate + H2O → Glycerol 3-phosphate + H+ + tetradecenoate (n-C14:1)  (cytoplasm)
   Genes: 585517.3.peg.142

44. glycerol-3-phosphate acyltransferase (C16:0), EC 2.3.1.15
   Glycerol 3-phosphate + Palmitoyl-ACP (n-C16:0ACP) → 1-hexadecanoyl-sn-glycerol 3-phosphate + acyl carrier protein  (cytoplasm)
   Genes: 585517.3.peg.1420 and 585517.3.peg.1421 and 585517.3.peg.1811

45. palmitoyl-1-acylglycerol-3-phosphate O-acyltransferase, EC 2.3.1.51
   1-hexadecanoyl-sn-glycerol 3-phosphate + Palmitoyl-CoA (n-C16:0CoA) → CoA + 1,2-dihexadecanoyl-sn-glycerol 3-phosphate  (cytoplasm)
   Genes: 585517.3.peg.1320

46. CDP-diacylglycerol synthetase (n-C16:0), EC 2.7.7.41
   CTP + H+ + 1,2-dihexadecanoyl-sn-glycerol 3-phosphate → CDP-1,2-dihexadecanoylglycerol + Diphosphate  (cytoplasm)
   Genes: 585517.3.peg.1329

47. Phosphatidylglycerol synthase (n-C16:0), EC 2.7.8.5
   CDP-1,2-dihexadecanoylglycerol + Glycerol 3-phosphate → CMP + H+ + Phosphatidylglycerophosphate (dihexadecanoyl, n-C16:0)  (cytoplasm)
   Genes: 585517.3.peg.976

48. phosphatidylglycerol phosphate phosphatase (n-C16:0), EC 3.1.3.27
   H2O + Phosphatidylglycerophosphate (dihexadecanoyl, n-C16:0) → Phosphatidylglycerol (dihexadecanoyl, n-C16:0) + phosphate  (cytoplasm)
   Genes: 585517.3.peg.1559

49. 1-hexadecanoyl-sn-glycerol 3-phosphate O-acyltransferase (n-C16:0), EC 2.3.1.51
   1-hexadecanoyl-sn-glycerol 3-phosphate + Palmitoyl-ACP (n-C16:0ACP) → acyl carrier protein + 1,2-dihexadecanoyl-sn-glycerol 3-phosphate  (cytoplasm)
   Genes: 585517.3.peg.1320

50. Lysophospholipase L1 (2-acylglycerophosphotidate, n-C16:0), EC 3.1.1.5
   1-hexadecanoyl-sn-glycerol 3-phosphate + H2O → Glycerol 3-phosphate + H+ + Hexadecanoate (n-C16:0)  (cytoplasm)
   Genes: 585517.3.peg.142

51. glycerol-3-phosphate acyltransferase (C16:1), EC 2.3.1.15
   Glycerol 3-phosphate + cis-hexadec-9-enoyl-[acyl-carrier protein] (n-C16:1) → 1-hexadec-9-enoyl-sn-glycerol 3-phosphate + acyl carrier protein  (cytoplasm)
   Genes: 585517.3.peg.1420 and 585517.3.peg.1421 and 585517.3.peg.1811

52. 1-hexadec-7-enoyl-sn-glycerol 3-phosphate O-acyltransferase (n-C16:1), EC 2.3.1.51
   1-hexadec-9-enoyl-sn-glycerol 3-phosphate + cis-hexadec-9-enoyl-[acyl-carrier protein] (n-C16:1) → acyl carrier protein + 1,2-dihexadec-9-enoyl-sn-glycerol 3-phosphate  (cytoplasm)
   Genes: 585517.3.peg.1320

53. CDP-diacylglycerol synthetase (n-C16:1), EC 2.7.7.41
   CTP + H+ + 1,2-dihexadec-9-enoyl-sn-glycerol 3-phosphate → CDP-1,2-dihexadec-9-enoylglycerol + Diphosphate  (cytoplasm)
   Genes: 585517.3.peg.1329

54. Phosphatidylglycerol synthase (n-C16:1), EC 2.7.8.5
   CDP-1,2-dihexadec-9-enoylglycerol + Glycerol 3-phosphate → CMP + H+ + Phosphatidylglycerophosphate (dihexadec-9-enoyl, n-C16:1)  (cytoplasm)
   Genes: 585517.3.peg.976

55. phosphatidylglycerol phosphate phosphatase (n-C16:1), EC 3.1.3.27
   H2O + Phosphatidylglycerophosphate (dihexadec-9-enoyl, n-C16:1) → Phosphatidylglycerol (dihexadec-9-enoyl, n-C16:1) + phosphate  (cytoplasm)
   Genes: 585517.3.peg.1559

56. Lysophospholipase L1 (2-acylglycerophosphotidate, n-C16:1), EC 3.1.1.5
   1-hexadec-9-enoyl-sn-glycerol 3-phosphate + H2O → Glycerol 3-phosphate + H+ + Hexadecenoate (n-C16:1)  (cytoplasm)
   Genes: 585517.3.peg.142

57. glycerol-3-phosphate acyltransferase (C18:0), EC 2.3.1.15
   Glycerol 3-phosphate + Octadecanoyl-ACP (n-C18:0ACP) → 1-octadecanoyl-sn-glycerol 3-phosphate + acyl carrier protein  (cytoplasm)
   Genes: 585517.3.peg.1420 and 585517.3.peg.1421 and 585517.3.peg.1811

58. stearoyl-1-acylglycerol-3-phosphate O-acyltransferase, EC 2.3.1.51
   1-octadecanoyl-sn-glycerol 3-phosphate + Stearoyl-CoA (n-C18:0CoA) → CoA + 1,2-dioctadecanoyl-sn-glycerol 3-phosphate  (cytoplasm)
   Genes: 585517.3.peg.1320

59. CDP-diacylglycerol synthetase (n-C18:0), EC 2.7.7.41
   CTP + H+ + 1,2-dioctadecanoyl-sn-glycerol 3-phosphate → CDP-1,2-dioctadecanoylglycerol + Diphosphate  (cytoplasm)
   Genes: 585517.3.peg.1329

60. Phosphatidylglycerol synthase (n-C18:0), EC 2.7.8.5
   CDP-1,2-dioctadecanoylglycerol + Glycerol 3-phosphate → CMP + H+ + Phosphatidylglycerophosphate (dioctadecanoyl, n-C18:0)  (cytoplasm)
   Genes: 585517.3.peg.976

61. phosphatidylglycerol phosphate phosphatase (n-C18:0), EC 3.1.3.27
   H2O + Phosphatidylglycerophosphate (dioctadecanoyl, n-C18:0) → Phosphatidylglycerol (dioctadecanoyl, n-C18:0) + phosphate  (cytoplasm)
   Genes: 585517.3.peg.1559

62. 1-octadecanoyl-sn-glycerol 3-phosphate O-acyltransferase (n-C18:0), EC 2.3.1.51
   1-octadecanoyl-sn-glycerol 3-phosphate + Octadecanoyl-ACP (n-C18:0ACP) → acyl carrier protein + 1,2-dioctadecanoyl-sn-glycerol 3-phosphate  (cytoplasm)
   Genes: 585517.3.peg.1320

63. Lysophospholipase L1 (2-acylglycerophosphotidate, n-C18:0), EC 3.1.1.5
   1-octadecanoyl-sn-glycerol 3-phosphate + H2O → Glycerol 3-phosphate + H+ + octadecanoate (n-C18:0)  (cytoplasm)
   Genes: 585517.3.peg.142

64. glycerol-3-phosphate acyltransferase (C18:1), EC 2.3.1.15
   Glycerol 3-phosphate + cis-octadec-11-enoyl-[acyl-carrier protein] (n-C18:1) → 1-octadec-11-enoyl-sn-glycerol 3-phosphate + acyl carrier protein  (cytoplasm)
   Genes: 585517.3.peg.1420 and 585517.3.peg.1421 and 585517.3.peg.1811

65. 1-octadec-7-enoyl-sn-glycerol 3-phosphate O-acyltransferase (n-C18:1), EC 2.3.1.51
   1-octadec-11-enoyl-sn-glycerol 3-phosphate + cis-octadec-11-enoyl-[acyl-carrier protein] (n-C18:1) → acyl carrier protein + 1,2-dioctadec-11-enoyl-sn-glycerol 3-phosphate  (cytoplasm)
   Genes: 585517.3.peg.1320

66. CDP-diacylglycerol synthetase (n-C18:1), EC 2.7.7.41
   CTP + H+ + 1,2-dioctadec-11-enoyl-sn-glycerol 3-phosphate → CDP-1,2-dioctadec-11-enoylglycerol + Diphosphate  (cytoplasm)
   Genes: 585517.3.peg.1329

67. Phosphatidylglycerol synthase (n-C18:1), EC 2.7.8.5
   CDP-1,2-dioctadec-11-enoylglycerol + Glycerol 3-phosphate → CMP + H+ + Phosphatidylglycerophosphate (dioctadec-11-enoyl, n-C18:1)  (cytoplasm)
   Genes: 585517.3.peg.976

68. phosphatidylglycerol phosphate phosphatase (n-C18:1), EC 3.1.3.27
   H2O + Phosphatidylglycerophosphate (dioctadec-11-enoyl, n-C18:1) → Phosphatidylglycerol (dioctadec-11-enoyl, n-C18:1) + phosphate  (cytoplasm)
   Genes: 585517.3.peg.1559

69. Lysophospholipase L1 (2-acylglycerophosphotidate, n-C18:1), EC 3.1.1.5
   1-octadec-11-enoyl-sn-glycerol 3-phosphate + H2O → Glycerol 3-phosphate + H+ + octadecenoate (n-C18:1)  (cytoplasm)
   Genes: 585517.3.peg.142

70. anteisopentadecanoyl-glycerol-3-phosphate O-acyltransferase, EC 2.3.1.15
   fa4coa,Anteiso-C15:0 CoA Anteisopentadecanoyl-CoA + Glycerol 3-phosphate + H+ → 1-anteisopentadecanoyl-sn-glycerol 3-phosphate (12-methyl-tetradecanoyl, anteiso-C15) + CoA  (cytoplasm)
   Genes: 585517.3.peg.1420 and 585517.3.peg.1421 and 585517.3.peg.1811

71. anteisopentadecanoyl-1-acylglycerol-3-phosphate O-acyltransferase, EC 2.3.1.51
   1-anteisopentadecanoyl-sn-glycerol 3-phosphate (12-methyl-tetradecanoyl, anteiso-C15) + fa4coa,Anteiso-C15:0 CoA Anteisopentadecanoyl-CoA → CoA + H+ + 1,2-dianteisopentadecanoyl-sn-glycerol 3-phosphate (12-methyl-tetradecanoyl, anteiso-C15)  (cytoplasm)
   Genes: 585517.3.peg.1320

72. anteisopentadecanoyl-phosphatidate cytidylyltransferase, EC 2.7.7.41
   CTP + H+ + 1,2-dianteisopentadecanoyl-sn-glycerol 3-phosphate (12-methyl-tetradecanoyl, anteiso-C15) → CDP-1,2-dianteisopentadecanoylglycerol (12-methyl-tetradecanoyl, anteiso-C15) + Diphosphate  (cytoplasm)
   Genes: 585517.3.peg.1329

73. anteisopentadecanoyl-CDPdiacylglycerolsn-glycerol-3-phosphate 3-phosphatidyltransferase, EC 2.7.8.5
   CDP-1,2-dianteisopentadecanoylglycerol (12-methyl-tetradecanoyl, anteiso-C15) + Glycerol 3-phosphate → CMP + H+ + Phosphatidylglycerophosphate (12-methyl-tetradecanoyl, anteiso-C15)  (cytoplasm)
   Genes: 585517.3.peg.976

74. anteisopentadecanoyl-Phosphatidylglycerophosphate phosphohydrolase, EC 3.1.3.27
   H2O + Phosphatidylglycerophosphate (12-methyl-tetradecanoyl, anteiso-C15) → Phosphatidylglycerol (12-methyl-tetradecanoyl, anteiso-C15) + phosphate  (cytoplasm)
   Genes: 585517.3.peg.1559

75. anteisoheptadecanoyl-glycerol-3-phosphate O-acyltransferase, EC 2.3.1.15
   fa12coa,Anteiso-C17:0 CoA Anteisoheptadecanoyl-CoA + Glycerol 3-phosphate → 1-anteisoheptadecanoyl-sn-glycerol 3-phosphate (14-methyl-hexadecanoyl, anteiso-C17) + CoA  (cytoplasm)
   Genes: 585517.3.peg.1420 and 585517.3.peg.1421 and 585517.3.peg.1811

76. anteisoheptadecanoyl-1-acylglycerol-3-phosphate O-acyltransferase, EC 2.3.1.51
   1-anteisoheptadecanoyl-sn-glycerol 3-phosphate (14-methyl-hexadecanoyl, anteiso-C17) + fa12coa,Anteiso-C17:0 CoA Anteisoheptadecanoyl-CoA → CoA + 1,2-dianteisoheptadecanoyl-sn-glycerol 3-phosphate (14-methyl-hexadecanoyl, anteiso-C17)  (cytoplasm)
   Genes: 585517.3.peg.1320

77. anteisoheptadecanoyl-phosphatidate cytidylyltransferase, EC 2.7.7.41
   CTP + H+ + 1,2-dianteisoheptadecanoyl-sn-glycerol 3-phosphate (14-methyl-hexadecanoyl, anteiso-C17) → CDP-1,2-dianteisoheptadecanoylglycerol (14-methyl-hexadecanoyl, anteiso-C17) + Diphosphate  (cytoplasm)
   Genes: 585517.3.peg.1329

78. anteisoheptadecanoyl-CDPdiacylglycerolsn-glycerol-3-phosphate 3-phosphatidyltransferase, EC 2.7.8.5
   CDP-1,2-dianteisoheptadecanoylglycerol (14-methyl-hexadecanoyl, anteiso-C17) + Glycerol 3-phosphate → CMP + H+ + Phosphatidylglycerophosphate (14-methyl-hexadecanoyl, anteiso-C17)  (cytoplasm)
   Genes: 585517.3.peg.976

79. anteisoheptadecanoyl-Phosphatidylglycerophosphate phosphohydrolase, EC 3.1.3.27
   H2O + Phosphatidylglycerophosphate (14-methyl-hexadecanoyl, anteiso-C17) → Phosphatidylglycerol (14-methyl-hexadecanoyl, anteiso-C17) + phosphate  (cytoplasm)
   Genes: 585517.3.peg.1559

80. isotetradecanoyl-glycerol-3-phosphate O-acyltransferase, EC 2.3.1.15
   Glycerol 3-phosphate + H+ + fa1coa,Iso-C14:0 CoA Isotetradecanoyl-CoA → 1-isotetradecanoyl-sn-glycerol 3-phosphate (12-methyl-tridecanoyl, iso-C14) + CoA  (cytoplasm)
   Genes: 585517.3.peg.1420 and 585517.3.peg.1421 and 585517.3.peg.1811

81. isotetradecanoyl-1-acylglycerol-3-phosphate O-acyltransferase, EC 2.3.1.51
   1-isotetradecanoyl-sn-glycerol 3-phosphate (12-methyl-tridecanoyl, iso-C14) + fa1coa,Iso-C14:0 CoA Isotetradecanoyl-CoA → CoA + H+ + 1,2-diisotetradecanoyl-sn-glycerol 3-phosphate (12-methyl-tridecanoyl, iso-C14)  (cytoplasm)
   Genes: 585517.3.peg.1320

82. isotetradecanoyl-phosphatidate cytidylyltransferase, EC 2.7.7.41
   CTP + H+ + 1,2-diisotetradecanoyl-sn-glycerol 3-phosphate (12-methyl-tridecanoyl, iso-C14) → CDP-1,2-diisotetradecanoylglycerol (12-methyl-tridecanoyl, iso-C14) + Diphosphate  (cytoplasm)
   Genes: 585517.3.peg.1329

83. isotetradecanoyl-CDPdiacylglycerolsn-glycerol-3-phosphate 3-phosphatidyltransferase, EC 2.7.8.5
   CDP-1,2-diisotetradecanoylglycerol (12-methyl-tridecanoyl, iso-C14) + Glycerol 3-phosphate → CMP + H+ + Phosphatidylglycerophosphate (12-methyltridecanoyl, iso-C14)  (cytoplasm)
   Genes: 585517.3.peg.976

84. isotetradecanoyl-Phosphatidylglycerophosphate phosphohydrolase, EC 3.1.3.27
   H2O + Phosphatidylglycerophosphate (12-methyltridecanoyl, iso-C14) → Phosphatidylglycerol (12-methyltridecanoyl, iso-C14) + phosphate  (cytoplasm)
   Genes: 585517.3.peg.1559

85. isopentadecanoyl-glycerol-3-phosphate O-acyltransferase, EC 2.3.1.15
   Glycerol 3-phosphate + H+ + fa3coa,Iso-C15:0 CoA Isopentadecanoyl-CoA → 1-isopentadecanoyl-sn-glycerol 3-phosphate (13-methyl-tetradecanoyl, iso-C15) + CoA  (cytoplasm)
   Genes: 585517.3.peg.1420 and 585517.3.peg.1421 and 585517.3.peg.1811

86. isopentadecanoyl-1-acylglycerol-3-phosphate O-acyltransferase, EC 2.3.1.51
   1-isopentadecanoyl-sn-glycerol 3-phosphate (13-methyl-tetradecanoyl, iso-C15) + fa3coa,Iso-C15:0 CoA Isopentadecanoyl-CoA → CoA + H+ + 1,2-diisopentadecanoyl-sn-glycerol 3-phosphate (13-methyl-tetradecanoyl, iso-C15)  (cytoplasm)
   Genes: 585517.3.peg.1320

87. isopentadecanoyl-phosphatidate cytidylyltransferase, EC 2.7.7.41
   CTP + H+ + 1,2-diisopentadecanoyl-sn-glycerol 3-phosphate (13-methyl-tetradecanoyl, iso-C15) → CDP-1,2-diisopentadecanoylglycerol (13-methyl-tetradecanoyl, iso-C15) + Diphosphate  (cytoplasm)
   Genes: 585517.3.peg.1329

88. isopentadecanoyl-CDPdiacylglycerolsn-glycerol-3-phosphate 3-phosphatidyltransferase, EC 2.7.8.5
   CDP-1,2-diisopentadecanoylglycerol (13-methyl-tetradecanoyl, iso-C15) + Glycerol 3-phosphate → CMP + H+ + Phosphatidylglycerophosphate (13-methyltetradecanoyl, iso-C15)  (cytoplasm)
   Genes: 585517.3.peg.976

89. isopentadecanoyl-Phosphatidylglycerophosphate phosphohydrolase, EC 3.1.3.27
   H2O + Phosphatidylglycerophosphate (13-methyltetradecanoyl, iso-C15) → Phosphatidylglycerol (13-methyltetradecanoyl, iso-C15) + phosphate  (cytoplasm)
   Genes: 585517.3.peg.1559

90. isohexadecanoyl-glycerol-3-phosphate O-acyltransferase, EC 2.3.1.15
   Glycerol 3-phosphate + H+ + fa6coa,Iso-C16:0 CoA Isohexadecanoyl-CoA → 1-isohexadecanoyl-sn-glycerol 3-phosphate (14-methyl-pentadecanoyl, iso-C16) + CoA  (cytoplasm)
   Genes: 585517.3.peg.1420 and 585517.3.peg.1421 and 585517.3.peg.1811

91. isohexadecanoyl-1-acylglycerol-3-phosphate O-acyltransferase, EC 2.3.1.51
   1-isohexadecanoyl-sn-glycerol 3-phosphate (14-methyl-pentadecanoyl, iso-C16) + fa6coa,Iso-C16:0 CoA Isohexadecanoyl-CoA → CoA + H+ + 1,2-diisohexadecanoyl-sn-glycerol 3-phosphate (14-methyl-pentadecanoyl, iso-C16)  (cytoplasm)
   Genes: 585517.3.peg.1320

92. isohexadecanoyl-phosphatidate cytidylyltransferase, EC 2.7.7.41
   CTP + H+ + 1,2-diisohexadecanoyl-sn-glycerol 3-phosphate (14-methyl-pentadecanoyl, iso-C16) → CDP-1,2-diisohexadecanoylglycerol (14-methyl-pentadecanoyl, iso-C16) + Diphosphate  (cytoplasm)
   Genes: 585517.3.peg.1329

93. isohexadecanoyl-CDPdiacylglycerolsn-glycerol-3-phosphate 3-phosphatidyltransferase, EC 2.7.8.5
   CDP-1,2-diisohexadecanoylglycerol (14-methyl-pentadecanoyl, iso-C16) + Glycerol 3-phosphate → CMP + H+ + Phosphatidylglycerophosphate (14-methylpentadecanoyl, iso-C16)  (cytoplasm)
   Genes: 585517.3.peg.976

94. isohexadecanoyl-Phosphatidylglycerophosphate phosphohydrolase, EC 3.1.3.27
   H2O + Phosphatidylglycerophosphate (14-methylpentadecanoyl, iso-C16) → Phosphatidylglycerol (14-methylpentadecanoyl, iso-C16) + phosphate  (cytoplasm)
   Genes: 585517.3.peg.1559

95. isoheptadecanoyl-glycerol-3-phosphate O-acyltransferase, EC 2.3.1.15
   Glycerol 3-phosphate + fa11coa, Iso-C17:0 CoA Isoheptadecanoyl-CoA → 1-isoheptadecanoyl-sn-glycerol 3-phosphate (15-methyl-hexadecanoyl, iso-C17) + CoA  (cytoplasm)
   Genes: 585517.3.peg.1420 and 585517.3.peg.1421 and 585517.3.peg.1811

96. isoheptadecanoyl-1-acylglycerol-3-phosphate O-acyltransferase, EC 2.3.1.51
   1-isoheptadecanoyl-sn-glycerol 3-phosphate (15-methyl-hexadecanoyl, iso-C17) + fa11coa, Iso-C17:0 CoA Isoheptadecanoyl-CoA → CoA + 1,2-diisoheptadecanoyl-sn-glycerol 3-phosphate (15-methyl-hexadecanoyl, iso-C17)  (cytoplasm)
   Genes: 585517.3.peg.1320

97. isoheptadecanoyl-phosphatidate cytidylyltransferase, EC 2.7.7.41
   CTP + H+ + 1,2-diisoheptadecanoyl-sn-glycerol 3-phosphate (15-methyl-hexadecanoyl, iso-C17) → CDP-1,2-diisoheptadecanoylglycerol (15-methyl-hexadecanoyl, iso-C17) + Diphosphate  (cytoplasm)
   Genes: 585517.3.peg.1329

98. isoheptadecanoyl-CDPdiacylglycerolsn-glycerol-3-phosphate 3-phosphatidyltransferase, EC 2.7.8.5
   CDP-1,2-diisoheptadecanoylglycerol (15-methyl-hexadecanoyl, iso-C17) + Glycerol 3-phosphate → CMP + H+ + Phosphatidylglycerophosphate (15-methyl-hexadecanoyl, iso-C17)  (cytoplasm)
   Genes: 585517.3.peg.976

99. isoheptadecanoyl-Phosphatidylglycerophosphate phosphohydrolase, EC 3.1.3.27
   H2O + Phosphatidylglycerophosphate (15-methyl-hexadecanoyl, iso-C17) → Phosphatidylglycerol (15-methyl-hexadecanoyl, iso-C17) + phosphate  (cytoplasm)
   Genes: 585517.3.peg.1559

100. glycerol-3-phosphate cytidylyltransferase, EC 2.7.7.39
   CTP + Glycerol 3-phosphate + H+ → CDPglycerol + Diphosphate  (cytoplasm)

101. Glycerol-3-Phosphate Dehydrogenase (NAD), EC 1.1.1.94
   Glycerol 3-phosphate + NAD+ ⇌ Dihydroxyacetone phosphate + H+ + NADH  (cytoplasm)
   Genes: 585517.3.peg.1202

102. Alkaline Phosphatase, EC 3.1.3.1
   Dihydroxyacetone phosphate + H2O → glycerone + phosphate  (cytoplasm)
   Genes: 585517.3.peg.228

103. glycerol-3-phosphate dehydrogenase (NADP), EC 1.1.1.94
   Glycerol 3-phosphate + NADP+ → Dihydroxyacetone phosphate + H+ + NADPH  (cytoplasm)
   Genes: 585517.3.peg.1202

104. apolipoprotein N acyl transferase, EC 2.3.1.-
   Acetyl-CoA + H2O + 2,3,4,5-Tetrahydrodipicolinate ⇌ N Acetyl L 2 amino 6 oxopimelate + CoA  (cytoplasm)
   Genes: 585517.3.peg.1257

105. diacylglycerol kinase (n-C12:0), EC 2.7.1.107
   1,2-Diacyl-sn-glycerol (didodecanoyl, n-C12:0) + ATP → ADP + H+ + 1,2-didodecanoyl-sn-glycerol 3-phosphate  (cytoplasm)
   Genes: 585517.3.peg.1377

106. diacylglycerol kinase (n-C14:0), EC 2.7.1.107
   1,2-Diacyl-sn-glycerol (ditetradecanoyl, n-C14:0) + ATP → ADP + H+ + 1,2-ditetradecanoyl-sn-glycerol 3-phosphate  (cytoplasm)
   Genes: 585517.3.peg.1377

107. diacylglycerol kinase (n-C14:1), EC 2.7.1.107
   1,2-Diacyl-sn-glycerol (ditetradec-7-enoyl, n-C14:1) + ATP → ADP + H+ + 1,2-ditetradec-7-enoyl-sn-glycerol 3-phosphate  (cytoplasm)
   Genes: 585517.3.peg.1377

108. diacylglycerol kinase (n-C16:0), EC 2.7.1.107
   1,2-Diacyl-sn-glycerol (dihexadecanoyl, n-C16:0) + ATP → ADP + H+ + 1,2-dihexadecanoyl-sn-glycerol 3-phosphate  (cytoplasm)
   Genes: 585517.3.peg.1377

109. diacylglycerol kinase (n-C16:1), EC 2.7.1.107
   1,2-Diacyl-sn-glycerol (dihexadec-9-enoyl, n-C16:1) + ATP → ADP + H+ + 1,2-dihexadec-9-enoyl-sn-glycerol 3-phosphate  (cytoplasm)
   Genes: 585517.3.peg.1377

110. diacylglycerol kinase (n-C18:0), EC 2.7.1.107
   1,2-Diacyl-sn-glycerol (dioctadecanoyl, n-C18:0) + ATP → ADP + H+ + 1,2-dioctadecanoyl-sn-glycerol 3-phosphate  (cytoplasm)
   Genes: 585517.3.peg.1377

111. diacylglycerol kinase (n-C18:1), EC 2.7.1.107
   1,2-Diacyl-sn-glycerol (dioctadec-11-enoyl, n-C18:1) + ATP → ADP + H+ + 1,2-dioctadec-11-enoyl-sn-glycerol 3-phosphate  (cytoplasm)
   Genes: 585517.3.peg.1377

112. Glycerophosphodiester Phosphodiesterase (Glycerophosphocholine), EC 3.1.4.2, 3.1.4.46
   sn-Glycero-3-phosphocholine + H2O → Choline + Glycerol 3-phosphate + H+  (cytoplasm)
   Genes: 585517.3.peg.471

113. anteisoheptadecanoyl-Diacylglycerol kinase, EC 2.7.1.107
   1,2-Dianteisoheptadecanoyl-sn-glycerol + ATP → ADP + H+ + 1,2-dianteisoheptadecanoyl-sn-glycerol 3-phosphate (14-methyl-hexadecanoyl, anteiso-C17)  (cytoplasm)
   Genes: 585517.3.peg.1377

114. anteisopentadecanoyl-Diacylglycerol kinase, EC 2.7.1.107
   1,2-Dianteisopentadecanoyl-sn-glycerol + ATP → ADP + H+ + 1,2-dianteisopentadecanoyl-sn-glycerol 3-phosphate (12-methyl-tetradecanoyl, anteiso-C15)  (cytoplasm)
   Genes: 585517.3.peg.1377

115. isoheptadecanoyl-Diacylglycerol kinase, EC 2.7.1.107
   1,2-Diisoheptadecanoyl-sn-glycerol + ATP → ADP + H+ + 1,2-diisoheptadecanoyl-sn-glycerol 3-phosphate (15-methyl-hexadecanoyl, iso-C17)  (cytoplasm)
   Genes: 585517.3.peg.1377

116. isohexadecanoyl-Diacylglycerol kinase, EC 2.7.1.107
   1,2-Diisohexadecanoyl-sn-glycerol + ATP → ADP + H+ + 1,2-diisohexadecanoyl-sn-glycerol 3-phosphate (14-methyl-pentadecanoyl, iso-C16)  (cytoplasm)
   Genes: 585517.3.peg.1377

117. isopentadecanoyl-Diacylglycerol kinase, EC 2.7.1.107
   1,2-Diisopentadecanoyl-sn-glycerol + ATP → ADP + H+ + 1,2-diisopentadecanoyl-sn-glycerol 3-phosphate (13-methyl-tetradecanoyl, iso-C15)  (cytoplasm)
   Genes: 585517.3.peg.1377

118. isotetradecanoyl-Diacylglycerol kinase, EC 2.7.1.107
   1,2-Diisotetradecanoyl-sn-glycerol + ATP → ADP + H+ + 1,2-diisotetradecanoyl-sn-glycerol 3-phosphate (12-methyl-tridecanoyl, iso-C14)  (cytoplasm)
   Genes: 585517.3.peg.1377

119. Lysophospholipase L1 (2-acylglycerophosphoethanolamine, n-C12:0), EC 3.1.1.5
   1-Acyl-sn-glycero-3-phosphoethanolamine (n-C12:0) + H2O → laurate + sn-Glycero-3-phosphoethanolamine + H+  (cytoplasm)
   Genes: 585517.3.peg.142

120. Glycerophosphodiester phosphodiesterase (Glycerophosphoethanolamine), EC 3.1.4.46
   sn-Glycero-3-phosphoethanolamine + H2O → Ethanolamine + Glycerol 3-phosphate + H+  (cytoplasm)
   Genes: 585517.3.peg.471

121. Lysophospholipase L1 (2-acylglycerophosphoethanolamine, n-C14:0), EC 3.1.1.5
   1-Acyl-sn-glycero-3-phosphoethanolamine (n-C14:0) + H2O → sn-Glycero-3-phosphoethanolamine + H+ + tetradecanoate (n-C14:0)  (cytoplasm)
   Genes: 585517.3.peg.142

122. Lysophospholipase L1 (2-acylglycerophosphoethanolamine, n-C14:1), EC 3.1.1.5
   1-Acyl-sn-glycero-3-phosphoethanolamine (n-C14:1) + H2O → sn-Glycero-3-phosphoethanolamine + H+ + tetradecenoate (n-C14:1)  (cytoplasm)
   Genes: 585517.3.peg.142

123. Lysophospholipase L1 (2-acylglycerophosphoethanolamine, n-C16:0), EC 3.1.1.5
   1-Acyl-sn-glycero-3-phosphoethanolamine (n-C16:0) + H2O → sn-Glycero-3-phosphoethanolamine + H+ + Hexadecanoate (n-C16:0)  (cytoplasm)
   Genes: 585517.3.peg.142

124. Lysophospholipase L1 (2-acylglycerophosphoethanolamine, n-C16:1), EC 3.1.1.5
   1-Acyl-sn-glycero-3-phosphoethanolamine (n-C16:1) + H2O → sn-Glycero-3-phosphoethanolamine + H+ + Hexadecenoate (n-C16:1)  (cytoplasm)
   Genes: 585517.3.peg.142

125. Lysophospholipase L1 (2-acylglycerophosphoethanolamine, n-C18:0), EC 3.1.1.5
   1-Acyl-sn-glycero-3-phosphoethanolamine (n-C18:0) + H2O → sn-Glycero-3-phosphoethanolamine + H+ + octadecanoate (n-C18:0)  (cytoplasm)
   Genes: 585517.3.peg.142

126. Lysophospholipase L1 (2-acylglycerophosphoethanolamine, n-C18:1), EC 3.1.1.5
   1-Acyl-sn-glycero-3-phosphoethanolamine (n-C18:1) + H2O → sn-Glycero-3-phosphoethanolamine + H+ + octadecenoate (n-C18:1)  (cytoplasm)
   Genes: 585517.3.peg.142

127. Lysophospholipase L1 (2-acylglycerophosphoglycerol, n-C12:0), EC 3.1.1.5
   1-Acyl-sn-glycero-3-phosphoglycerol (n-C12:0) + H2O → laurate + Glycerophosphoglycerol + H+  (cytoplasm)
   Genes: 585517.3.peg.142

128. Glycerophosphodiester phosphodiesterase (Glycerophosphoglycerol), EC 3.1.4.46
   Glycerophosphoglycerol + H2O → Glycerol 3-phosphate + Glycerol + H+  (cytoplasm)
   Genes: 585517.3.peg.471

129. Lysophospholipase L1 (2-acylglycerophosphoglycerol, n-C14:0), EC 3.1.1.5
   1-Acyl-sn-glycero-3-phosphoglycerol (n-C14:0) + H2O → Glycerophosphoglycerol + H+ + tetradecanoate (n-C14:0)  (cytoplasm)
   Genes: 585517.3.peg.142

130. Lysophospholipase L1 (2-acylglycerophosphoglycerol, n-C14:1), EC 3.1.1.5
   1-Acyl-sn-glycero-3-phosphoglycerol (n-C14:1) + H2O → Glycerophosphoglycerol + H+ + tetradecenoate (n-C14:1)  (cytoplasm)
   Genes: 585517.3.peg.142

131. Lysophospholipase L1 (2-acylglycerophosphoglycerol, n-C16:0), EC 3.1.1.5
   1-Acyl-sn-glycero-3-phosphoglycerol (n-C16:0) + H2O → Glycerophosphoglycerol + H+ + Hexadecanoate (n-C16:0)  (cytoplasm)
   Genes: 585517.3.peg.142

132. Lysophospholipase L1 (2-acylglycerophosphoglycerol, n-C16:1), EC 3.1.1.5
   1-Acyl-sn-glycero-3-phosphoglycerol (n-C16:1) + H2O → Glycerophosphoglycerol + H+ + Hexadecenoate (n-C16:1)  (cytoplasm)
   Genes: 585517.3.peg.142

133. Lysophospholipase L1 (2-acylglycerophosphoglycerol, n-C18:0), EC 3.1.1.5
   1-Acyl-sn-glycero-3-phosphoglycerol (n-C18:0) + H2O → Glycerophosphoglycerol + H+ + octadecanoate (n-C18:0)  (cytoplasm)
   Genes: 585517.3.peg.142

134. Lysophospholipase L1 (2-acylglycerophosphoglycerol, n-C18:1), EC 3.1.1.5
   1-Acyl-sn-glycero-3-phosphoglycerol (n-C18:1) + H2O → Glycerophosphoglycerol + H+ + octadecenoate (n-C18:1)  (cytoplasm)
   Genes: 585517.3.peg.142

135. Lysophospholipase L2 (2-acylglycerophosphotidate, n-C12:0), EC 3.1.1.5
   2-dodecanoyl-sn-glycerol 3-phosphate + H2O → laurate + Glycerol 3-phosphate + 2 H+  (cytoplasm)
   Genes: 585517.3.peg.142

136. Lysophospholipase L2 (2-acylglycerophosphotidate, n-C14:0), EC 3.1.1.5
   2-tetradecanoyl-sn-glycerol 3-phosphate + H2O → Glycerol 3-phosphate + 2 H+ + tetradecanoate (n-C14:0)  (cytoplasm)
   Genes: 585517.3.peg.142

137. Lysophospholipase L2 (2-acylglycerophosphotidate, n-C14:1), EC 3.1.1.5
   2-tetradec-7-enoyl-sn-glycerol 3-phosphate + H2O → Glycerol 3-phosphate + 2 H+ + tetradecenoate (n-C14:1)  (cytoplasm)
   Genes: 585517.3.peg.142

138. Lysophospholipase L2 (2-acylglycerophosphotidate, n-C16:0), EC 3.1.1.5
   2-hexadecanoyl-sn-glycerol 3-phosphate + H2O → Glycerol 3-phosphate + 2 H+ + Hexadecanoate (n-C16:0)  (cytoplasm)
   Genes: 585517.3.peg.142

139. Lysophospholipase L2 (2-acylglycerophosphotidate, n-C16:1), EC 3.1.1.5
   2-hexadec-9-enoyl-sn-glycerol 3-phosphate + H2O → Glycerol 3-phosphate + 2 H+ + Hexadecenoate (n-C16:1)  (cytoplasm)
   Genes: 585517.3.peg.142

140. Lysophospholipase L2 (2-acylglycerophosphotidate, n-C18:0), EC 3.1.1.5
   2-octadecanoyl-sn-glycerol 3-phosphate + H2O → Glycerol 3-phosphate + 2 H+ + octadecanoate (n-C18:0)  (cytoplasm)
   Genes: 585517.3.peg.142

141. Lysophospholipase L2 (2-acylglycerophosphotidate, n-C18:1), EC 3.1.1.5
   2-octadec-11-enoyl-sn-glycerol 3-phosphate + H2O → Glycerol 3-phosphate + 2 H+ + octadecenoate (n-C18:1)  (cytoplasm)
   Genes: 585517.3.peg.142

142. Lysophospholipase L2 (2-acylglycerophosphoethanolamine, n-C12:0), EC 3.1.1.5
   2-Acyl-sn-glycero-3-phosphoethanolamine (n-C12:0) + H2O → laurate + sn-Glycero-3-phosphoethanolamine + H+  (cytoplasm)
   Genes: 585517.3.peg.142

143. Lysophospholipase L2 (2-acylglycerophosphoethanolamine, n-C14:0), EC 3.1.1.5
   2-Acyl-sn-glycero-3-phosphoethanolamine (n-C14:0) + H2O → sn-Glycero-3-phosphoethanolamine + H+ + tetradecanoate (n-C14:0)  (cytoplasm)
   Genes: 585517.3.peg.142

144. Lysophospholipase L2 (2-acylglycerophosphoethanolamine, n-C14:1), EC 3.1.1.5
   2-Acyl-sn-glycero-3-phosphoethanolamine (n-C14:1) + H2O → sn-Glycero-3-phosphoethanolamine + H+ + tetradecenoate (n-C14:1)  (cytoplasm)
   Genes: 585517.3.peg.142

145. Lysophospholipase L2 (2-acylglycerophosphoethanolamine, n-C16:0), EC 3.1.1.5
   2-Acyl-sn-glycero-3-phosphoethanolamine (n-C16:0) + H2O → sn-Glycero-3-phosphoethanolamine + H+ + Hexadecanoate (n-C16:0)  (cytoplasm)
   Genes: 585517.3.peg.142

146. Lysophospholipase L2 (2-acylglycerophosphoethanolamine, n-C16:1), EC 3.1.1.5
   2-Acyl-sn-glycero-3-phosphoethanolamine (n-C16:1) + H2O → sn-Glycero-3-phosphoethanolamine + H+ + Hexadecenoate (n-C16:1)  (cytoplasm)
   Genes: 585517.3.peg.142

147. Lysophospholipase L2 (2-acylglycerophosphoethanolamine, n-C18:0), EC 3.1.1.5
   2-Acyl-sn-glycero-3-phosphoethanolamine (n-C18:0) + H2O → sn-Glycero-3-phosphoethanolamine + H+ + octadecanoate (n-C18:0)  (cytoplasm)
   Genes: 585517.3.peg.142

148. Lysophospholipase L2 (2-acylglycerophosphoethanolamine, n-C18:1), EC 3.1.1.5
   2-Acyl-sn-glycero-3-phosphoethanolamine (n-C18:1) + H2O → sn-Glycero-3-phosphoethanolamine + H+ + octadecenoate (n-C18:1)  (cytoplasm)
   Genes: 585517.3.peg.142

149. Lysophospholipase L2 (2-acylglycerophosphoglycerol, n-C12:0), EC 3.1.1.5
   2-Acyl-sn-glycero-3-phosphoglycerol (n-C12:0) + H2O → laurate + Glycerophosphoglycerol + H+  (cytoplasm)
   Genes: 585517.3.peg.142

150. Lysophospholipase L2 (2-acylglycerophosphoglycerol, n-C14:0), EC 3.1.1.5
   2-Acyl-sn-glycero-3-phosphoglycerol (n-C14:0) + H2O → Glycerophosphoglycerol + H+ + tetradecanoate (n-C14:0)  (cytoplasm)
   Genes: 585517.3.peg.142

151. Lysophospholipase L2 (2-acylglycerophosphoglycerol, n-C14:1), EC 3.1.1.5
   2-Acyl-sn-glycero-3-phosphoglycerol (n-C14:1) + H2O → Glycerophosphoglycerol + H+ + tetradecenoate (n-C14:1)  (cytoplasm)
   Genes: 585517.3.peg.142

152. Lysophospholipase L2 (2-acylglycerophosphoglycerol, n-C16:0), EC 3.1.1.5
   2-Acyl-sn-glycero-3-phosphoglycerol (n-C16:0) + H2O → Glycerophosphoglycerol + H+ + Hexadecanoate (n-C16:0)  (cytoplasm)
   Genes: 585517.3.peg.142

153. Lysophospholipase L2 (2-acylglycerophosphoglycerol, n-C16:1), EC 3.1.1.5
   2-Acyl-sn-glycero-3-phosphoglycerol (n-C16:1) + H2O → Glycerophosphoglycerol + H+ + Hexadecenoate (n-C16:1)  (cytoplasm)
   Genes: 585517.3.peg.142

154. Lysophospholipase L2 (2-acylglycerophosphoglycerol, n-C18:0), EC 3.1.1.5
   2-Acyl-sn-glycero-3-phosphoglycerol (n-C18:0) + H2O → Glycerophosphoglycerol + H+ + octadecanoate (n-C18:0)  (cytoplasm)
   Genes: 585517.3.peg.142

155. Lysophospholipase L2 (2-acylglycerophosphoglycerol, n-C18:1), EC 3.1.1.5
   2-Acyl-sn-glycero-3-phosphoglycerol (n-C18:1) + H2O → Glycerophosphoglycerol + H+ + octadecenoate (n-C18:1)  (cytoplasm)
   Genes: 585517.3.peg.142

Genes: 585517.3.peg.898, 585517.3.peg.1320, 585517.3.peg.228, 585517.3.peg.1257, 585517.3.peg.248, 585517.3.peg.455, 585517.3.peg.1377, 585517.3.peg.1329, 585517.3.peg.1420, 585517.3.peg.1421, 585517.3.peg.1811, 585517.3.peg.1202, 585517.3.peg.294, 585517.3.peg.1489, 585517.3.peg.471, 585517.3.peg.142, 585517.3.peg.1559, 585517.3.peg.976